One subsystem of AGORA2 Acinetobacter haemolyticus TG21157, a genome-scale metabolic model of Acinetobacter haemolyticus TG21157, version 2.01: 28 reactions and 23 genes.

reaction | equation | compartment | EC | gene rule | PMID
acetyl-CoA C-acyltransferase (butanoyl-CoA) (r) | Acetyl-CoA + Butanoyl-CoA <-> 3-Oxohexanoyl-CoA + CoA | cytosol | 2.3.1.16 | (B795_RS0109225 or B795_RS0108015 or B795_RS0105450 or B795_RS0111690 or B795_RS0106000) or (B795_RS0106000 or DS737_RS07165 or DS737_RS03055 or WP_008941408.1 or WP_008942336.1 or B795_RS0109225 or B795_RS0108015 or B795_RS0101715 or B795_RS0111690 or B795_RS0105450) | -
acetyl-CoA C-acyltransferase (hexanoyl-CoA) (r) | Acetyl-CoA + Hexanoyl-CoA (n-C6:0CoA) <-> 3-Oxooctanoyl-CoA + CoA | cytosol | 2.3.1.16 | B795_RS0111690 or B795_RS0105450 or B795_RS0109225 or B795_RS0108015 or B795_RS0106000 | -
acetyl-CoA C-acyltransferase (octanoyl-CoA) (r) | Acetyl-CoA + Octanoyl-CoA (n-C8:0CoA) <-> 3-Oxodecanoyl-CoA + CoA | cytosol | 2.3.1.16 | B795_RS0106000 or B795_RS0105450 or B795_RS0111690 or B795_RS0108015 or B795_RS0109225 | -
acetyl-CoA C-acyltransferase (decanoyl-CoA) (r) | Acetyl-CoA + Decanoyl-CoA (n-C10:0CoA) <-> 3-Oxododecanoyl-CoA + CoA | cytosol | 2.3.1.16 | B795_RS0109225 or B795_RS0108015 or B795_RS0111690 or B795_RS0105450 or B795_RS0106000 | -
acetyl-CoA C-acyltransferase (dodecanoyl-CoA) (r) | Acetyl-CoA + Dodecanoyl-CoA (n-C12:0CoA) <-> 3-Oxotetradecanoyl-CoA + CoA | cytosol | 2.3.1.16 | B795_RS0106000 or B795_RS0111690 or B795_RS0105450 or B795_RS0108015 or B795_RS0109225 | -
acetyl-CoA C-acyltransferase (tetradecanoyl-CoA) (r) | Acetyl-CoA + Tetradecanoyl-CoA (n-C14:0CoA) <-> 3-oxopalmitoyl-CoA(4-) + CoA | cytosol | 2.3.1.16 | B795_RS0106000 or B795_RS0105450 or B795_RS0111690 or B795_RS0108015 or B795_RS0109225 | -
Acylcoa Hydrolase, Cis, Cis-11, 14-Eicosadienoyl Coenzyme A | cis,cis-11,14-eicosadienoyl-CoA + H2O -> CoA + Cis,Cis-11,14-Eicosadienoic Acid + H+ | cytosol | - | B795_RS0110150 or WP_017396668.1 | -
(13Z,16Z)-Docosadi-13,16-enoyl-CoA hydrolase | (13Z,16Z)-Docosadi-13,16-enoyl-CoA + H2O <-> CoA + 13,16-Docosadienoic acid + 2 H+ | cytosol | - | WP_017396668.1 or B795_RS0110150 | -
fatty-acyl-ACP hydrolase | H2O + Octanoyl-ACP (n-C8:0ACP) -> acyl carrier protein + H+ + octanoate (n-C8:0) | cytosol | 3.1.2.21 | WP_017396668.1 or B795_RS0110150 | -
Acetyl Coenzyme A Acp Transacylase | acyl carrier protein + Acetyl-CoA <-> Acetyl-ACP + CoA | cytosol | 2.3.1.38 | unknown gene and B795_RS0104635 | -
fatty-acyl-ACP hydrolase | Decanoyl-ACP (n-C10:0ACP) + H2O <-> acyl carrier protein + caprate + H+ | cytosol | - | WP_017396668.1 or B795_RS0110150 | -
Malonyl Coenzyme A-Acp Transacylase | acyl carrier protein + Malonyl-CoA <-> CoA + Malonyl-[acyl-carrier protein] | cytosol | 2.3.1.85 | WP_008941809.1 or B795_RS0114300 | -
fatty-acid-CoA thioesterase (hexadecanoate) | H2O + Palmitoyl-CoA (n-C16:0CoA) -> CoA + H+ + Hexadecanoate (n-C16:0) | cytosol | 3.1.2.2, 3.1.2.22 | B795_RS0111535 | -
fatty-acid-CoA thioesterase (octadecanoate) | H2O + Stearoyl-CoA (n-C18:0CoA) -> CoA + H+ + octadecanoate (n-C18:0) | cytosol | 3.1.2.2 | B795_RS0111535 | -
fatty-acid-CoA thioesterase (octadecenoate) | H2O + Octadecenoyl-CoA (n-C18:1CoA) -> CoA + H+ + octadecenoate (n-C18:1) | cytosol | - | B795_RS0111535 | -
(3S)-3-Hydroxyacyl-CoA:NAD+ oxidoreductase | (S)-3-Hydroxyacyl-CoA + NAD+ <-> 3-Oxoacyl-CoA + H+ + NADH | cytosol | - | B795_RS0105445 or WP_008942337.1 or B795_RS0101265 or B795_RS0106005 | -
Palmitoyl Coenzyme A Hydrolase | H2O + alpha-Linolenoyl-CoA -> CoA + H+ + alpha-linolenate | cytosol | 3.1.2.2 | B795_RS0111535 | -
Palmitoyl Coenzyme A Hydrolase | H2O + timnodonyl coenzyme A -> CoA + H+ + timnodonic acid C20:5, n-3 | cytosol | 3.1.2.2 | B795_RS0111535 | -
Palmitoyl Coenzyme A Hydrolase | clupanodonyl CoA + H2O -> clupanodonic acid + CoA + H+ | cytosol | 3.1.2.2 | WP_017396668.1 or B795_RS0110150 | -
Palmitoyl Coenzyme A Hydrolase | cervonyl coenzyme A + H2O -> CoA + cervonic acid, C22:6 n-3 + H+ | cytosol | 3.1.2.2 | B795_RS0111535 | -
Palmitoyl Coenzyme A Hydrolase | 11Z,14Z,17Z-Eicosatrienoyl Coenzyme A + H2O -> 11,14,17-Eicosatrienoic acid + CoA + H+ | cytosol | 3.1.2.2 | WP_017396668.1 or B795_RS0110150 | -
Palmitoyl Coenzyme A Hydrolase | H2O + linoleic coenzyme A -> CoA + H+ + linoleate | cytosol | 3.1.2.2 | B795_RS0111535 | -
Palmitoyl Coenzyme A Hydrolase | H2O + gamma-linolenoyl-CoA(4-) -> CoA + H+ + gamma-linolenate | cytosol | 3.1.2.2 | B795_RS0111535 | -
Palmitoyl Coenzyme A Hydrolase | dihomo-gamma-linolenyl coenzyme A + H2O -> CoA + dihomo-gamma-linolenic acid (n-6) + H+ | cytosol | 3.1.2.2 | B795_RS0111535 | -
Palmitoyl Coenzyme A Hydrolase | arachidonoyl-CoA(4-) + H2O -> arachidonate + CoA + H+ | cytosol | 3.1.2.2 | B795_RS0111535 | -
Palmitoyl Coenzyme A Hydrolase | adrenyl coenzyme A + H2O -> adrenic acid + CoA + H+ | cytosol | 3.1.2.2 | B795_RS0110150 or WP_017396668.1 | -
Palmitoyl-CoA:retinol O-acyltransferase | O2 + Palmitoyl-CoA (n-C16:0CoA) + All-trans-Retinol -> Retinyl Palmitate + CoA + H2O | cytosol | - | WP_008941242.1 or B795_RS0103370 | -
(5-Glutamyl)-Peptide:Amino-Acid 5-Glutamyltransferase Arachidonic Acid Metabolism | H2O + leukotriene C4(2-) <-> L-glutamate + Leukotriene D4 | cytosol | 3.4.19.14 | DS737_RS15075 | -

Genes: B795_RS0109225, B795_RS0108015, B795_RS0105450, B795_RS0111690, B795_RS0106000, DS737_RS07165, DS737_RS03055, WP_008941408.1, WP_008942336.1, B795_RS0101715, B795_RS0104635, B795_RS0110150, WP_017396668.1, B795_RS0111535, B795_RS0105445, WP_008942337.1, B795_RS0101265, B795_RS0106005, WP_008941809.1, B795_RS0114300, WP_008941242.1, B795_RS0103370, DS737_RS15075

Subsystem: Fatty acid oxidation